One subsystem of YK0002 (franciscozorrilla/melanie_screen_GEMs), a genome-scale metabolic model of an organism or community that the file does not name: 14 reactions and 6 genes.
The model file names no subsystems; reactions are grouped by the subsystem or pathway that their identifiers have in BiGG, VMH, KEGG or MetaCyc, so a group may be only a fragment of its pathway.

reaction | equation | compartment | EC | gene rule | PMID
Fatty acid biosynthesis (n-C10:0) | Acetoacetyl-ACP + 11 H+ + 3 Malonyl-[acyl-carrier protein] + 8 NADPH → 3 Acyl carrier protein + 3 CO2 + Decanoyl-ACP (n-C10:0ACP) + 4 H2O + 8 NADP+ | cytosol | - | NZ_CP030105_1_1037 | -
Fatty acid biosynthesis (n-C12:0) | Decanoyl-ACP (n-C10:0ACP) + 3 H+ + Malonyl-[acyl-carrier protein] + 2 NADPH → Acyl carrier protein + CO2 + Dodecanoyl-ACP (n-C12:0ACP) + H2O + 2 NADP+ | cytosol | - | NZ_CP030105_1_1037 | -
Fatty acid biosynthesis (n-C14:0) | Dodecanoyl-ACP (n-C12:0ACP) + 3 H+ + Malonyl-[acyl-carrier protein] + 2 NADPH → Acyl carrier protein + CO2 + H2O + Myristoyl-ACP (n-C14:0ACP) + 2 NADP+ | cytosol | - | NZ_CP030105_1_1037 | -
Fatty acid biosynthesis (n-C16:0) | 3 H+ + Malonyl-[acyl-carrier protein] + Myristoyl-ACP (n-C14:0ACP) + 2 NADPH → Acyl carrier protein + CO2 + H2O + 2 NADP+ + Palmitoyl-ACP (n-C16:0ACP) | cytosol | - | NZ_CP030105_1_1037 | -
Fatty acid biosynthesis (n-C18:0) | 3 H+ + Malonyl-[acyl-carrier protein] + 2 NADPH + Palmitoyl-ACP (n-C16:0ACP) → Acyl carrier protein + CO2 + H2O + 2 NADP+ + Octadecanoyl-ACP (n-C18:0ACP) | cytosol | - | NZ_CP030105_1_1037 | -
Fatty acid biosynthesis (n-C20:0) | 3 H+ + Malonyl-[acyl-carrier protein] + 2 NADPH + Octadecanoyl-ACP (n-C18:0ACP) → Acyl carrier protein + CO2 + H2O + 2 NADP+ + Eicosanoyl-ACP (n-C20:0) | cytosol | - | NZ_CP030105_1_1037 | -
Fatty acid biosynthesis (n-C18:1) | 2 H+ + Malonyl-[acyl-carrier protein] + NADPH + Palmitoyl-ACP (n-C16:0ACP) → Acyl carrier protein + CO2 + H2O + NADP+ + Cis-octadec-11-enoyl-[acyl-carrier protein] (n-C18:1) | cytosol | - | NZ_CP030105_1_1037 | -
KAS HP2 | 2 H+ + Malonyl-[acyl-carrier protein] + NADPH + Palmitoyl-ACP (n-C16:0ACP) → (R)-3-Hydroxyoctadecanoyl-[acyl-carrier protein] + Acyl carrier protein + CO2 + NADP+ | cytosol | - | NZ_CP030105_1_1037 | -
Fatty acid biosynthesis (n-C16:1) | 2 H+ + Malonyl-[acyl-carrier protein] + Myristoyl-ACP (n-C14:0ACP) + NADPH → Acyl carrier protein + CO2 + H2O + Cis-hexadec-9-enoyl-[acyl-carrier protein] (n-C16:1) + NADP+ | cytosol | - | NZ_CP030105_1_1037 | -
KAS HP | 2 H+ + Malonyl-[acyl-carrier protein] + Myristoyl-ACP (n-C14:0ACP) + NADPH → R-3-hydroxypalmitoyl-[acyl-carrier protein] + Acyl carrier protein + CO2 + NADP+ | cytosol | - | NZ_CP030105_1_1037 | -
Fatty acid biosynthesis (n-C14:1) | Dodecanoyl-ACP (n-C12:0ACP) + 2 H+ + Malonyl-[acyl-carrier protein] + NADPH → Acyl carrier protein + CO2 + H2O + NADP+ + Cis-tetradec-7-enoyl-[acyl-carrier protein] (n-C14:1) | cytosol | - | NZ_CP030105_1_1037 | -
B-ketoacyl synthetase (octadecanoate) | Acetyl-CoA + 23 H+ + 8 Malonyl-CoA + 16 NADPH → 8 CO2 + 9 CoA + 7 H2O + 16 NADP+ + Octadecanoate (n-C18:0) | cytosol | 2.3.1.41 | NZ_CP030105_1_1038 or (NZ_CP030105_1_1038 and NZ_CP030105_1_1040 and NZ_CP030105_1_2153) or (NZ_CP030105_1_1034 and NZ_CP030105_1_1038 and NZ_CP030105_1_1044 and NZ_CP030105_1_2153) | -
B-ketoacyl synthetase (n-C18:1) | Acetyl-CoA + 22 H+ + 8 Malonyl-CoA + 15 NADPH → 8 CO2 + 9 CoA + 7 H2O + 15 NADP+ + Octadecenoate (n-C18:1) | cytosol | - | NZ_CP030105_1_1038 or (NZ_CP030105_1_1038 and NZ_CP030105_1_1040 and NZ_CP030105_1_2153) or (NZ_CP030105_1_1034 and NZ_CP030105_1_1038 and NZ_CP030105_1_1044 and NZ_CP030105_1_2153) | -
B-ketoacyl synthetase (n-C16:1) | Acetyl-CoA + 19 H+ + 7 Malonyl-CoA + 13 NADPH → 7 CO2 + 8 CoA + 6 H2O + Hexadecenoate (n-C16:1) + 13 NADP+ | cytosol | - | NZ_CP030105_1_1038 or (NZ_CP030105_1_1038 and NZ_CP030105_1_1040 and NZ_CP030105_1_2153) or (NZ_CP030105_1_1034 and NZ_CP030105_1_1038 and NZ_CP030105_1_1044 and NZ_CP030105_1_2153) | -

Subsystem: Fatty acid synthesis